1610491.6 (emmamglass/ProbioticsAndWomensHealth): Glycolysis / Gluconeogenesis
Organism: Lampropedia cohaerens
23 reactions and 37 genes.
The model file names no subsystems; reactions are grouped by the subsystem or pathway that their identifiers have in BiGG, VMH, KEGG or MetaCyc, so a group may be only a fragment of its pathway.
Gene identifiers with a prefix, such as bul:BW21_1944, appear to be sequence matches in KEGG and can belong to other species.

reaction | equation | compartment | EC | gene rule | PMID
rxn38034_c: ALCOHOL-DEHYDROG-RXN | Ethanol + NAD ⇌ NADH + H+ + Acetaldehyde | cytosol | 1.1.1.1, 1.1.1.71 | bul:BW21_1944 or ctt:CtCNB1_4266 or btei:WS51_28960 or reh:H16_B1699 or std:SPPN_10495 or msl:Msil_1821 or rpa:RPA2018 or snz:DC008_30700 | -
rxn31362_c: Aldehyde Dehydrogenase, Putative (Aldh) | H2O + NAD + Acetaldehyde ⇌ NADH + Acetate + 2 H+ | cytosol | 1.2.1.3, 1.2.1.5 | cnc:CNE_BB1p05400 | -
rxn30338_c: Acetyl-Coa Synthetase | ATP + CoA + Acetate → PPi + AMP + Acetyl-CoA + H+ | cytosol | 6.2.1.1 | psuw:WQ53_06650 | -
rxn38077_c: DIHYDLIPACETRANS-RXN | Acetyl-CoA + Dihydrolipoamide ⇌ S-Acetyldihydrolipoamide + CoA | cytosol | 2.3.1.12 | otk:C6570_11195 or aoz:HUE56_24550 | -
rxn34254_c: 2-(alpha-Hydroxyethyl)thiamine diphosphate:lipoamide | Lipoamide + 2-Hydroxyethyl-ThPP ⇌ TPP + S-Acetyldihydrolipoamide | cytosol | 1.2.4.1 | cbab:SMCB_0982 | -
rxn31361_c: pyruvate dehydrogenase E1 component alpha subunit | Pyruvate + TPP + H+ → CO2 + 2-Hydroxyethyl-ThPP | cytosol | 1.2.4.1, 2.2.1.6, 4.1.1.1 | pos:DT070_15780 or aaa:Acav_2171 or cbab:SMCB_0982 | -
rxn31758_c: Acetate--Coa Ligase (Adp-Forming) | ATP + CoA + Acetate ⇌ ADP + Phosphate + Acetyl-CoA | cytosol | 6.2.1.13 | tbh:Tbon_01255 | -
rxn31363_c: Aldehyde Dehydrogenase, Putative / Antiquitin, Putative | H2O + NADP + Acetaldehyde ⇌ NADPH + Acetate + 2 H+ | cytosol | 1.2.1.3, 1.2.1.4, 1.2.1.5 | ppk:U875_05340 | -
rxn31329_c: Enzyme N6-(Dihydrolipoyl)Lysine:Nad+ Oxidoreductase; Dihydrolipoyl Dehydrogenase | Dihydrolipoamide-E + NAD ⇌ Enzyme N6-(lipoyl)lysine + NADH + H+ | cytosol | 1.8.1.4 | oto:ADJ79_01705 or pcq:PcP3B5_36010 or ack:C380_10915 or pgm:PGRAT_22890 | -
rxn35234_c: 2-Phospho-D-glycerate 2,3-phosphomutase | 3-Phosphoglycerate ⇌ 2-Phospho-D-glycerate | cytosol | 5.4.2.1, 5.4.2.11, 5.4.2.12 | adn:Alide_3438 or cke:B5M06_03600 or noa:BKM31_30295 | -
rxn37953_c: 14-3-2-protein | 2-Phospho-D-glycerate ⇌ H2O + Phosphoenolpyruvate | cytosol | 4.2.1.11 | ajs:Ajs_0997 | -
rxn35242_c: ATP:pyruvate 2-O-phosphotransferase | ADP + Phosphoenolpyruvate + H+ ⇌ ATP + Pyruvate | cytosol | 2.7.1.40 | cox:E0W60_07560 | -
rxn38257_c: 3-PGK | ATP + 3-Phosphoglycerate ⇌ 1,3-Bisphospho-D-glycerate + ADP | cytosol | 2.7.2.3 | otk:C6570_04555 | -
rxn38113_c: 3-phosphoglyceraldehyde dehydrogenase | NAD + Phosphate + Glyceraldehyde3-phosphate ⇌ NADH + H+ + 1,3-Bisphospho-D-glycerate | cytosol | 1.2.1.12, 1.2.1.59 | otk:C6570_03790 | -
rxn03517_c: Ethanol:Cytochrome C Oxidoreductase | Pyrroloquinoline-quinone + Ethanol → Acetaldehyde + PQQH2 | cytosol | 1.1.2.8 | sacg:FDZ84_00605 | -
rxn38399_c: RXN-6182 | 6-O-phosphonato-alpha-D-glucopyranose ⇌ 6-O-phosphonato-beta-D-fructofuranose | cytosol | 5.3.1.9 | amon:H9L24_19280 | -
rxn30665_c: D-fructose 1,6-diphosphatase | 1,6-di-O-phosphonato-beta-D-fructofuranose + H2O ⇌ Phosphate + 6-O-phosphonato-beta-D-fructofuranose | cytosol | 3.1.3.11 | amon:H9L24_02415 | -
rxn38004_c: 6-phosphofructokinase | ATP + 6-O-phosphonato-beta-D-fructofuranose ⇌ ADP + H+ + 1,6-di-O-phosphonato-beta-D-fructofuranose | cytosol | 2.7.1.11 | vff:VITFI_CDS2511 | -
rxn38097_c: 1,6-Diphosphofructose aldolase | 1,6-di-O-phosphonato-beta-D-fructofuranose ⇌ Glycerone-phosphate + Glyceraldehyde3-phosphate | cytosol | 4.1.2.13 | psuw:WQ53_07630 | -
rxn33035_c: Triosephosphate Isomerase | Glyceraldehyde3-phosphate ⇌ Glycerone-phosphate | cytosol | 5.3.1.1 | ctes:O987_05820 | -
rxn33867_c: Phosphoglucomutase | Glucose-1-phosphate ⇌ D-glucose-6-phosphate | cytosol | 5.4.2.2, 5.4.2.5 | stur:STURON_00823 | -
rxn34220_c: Glucose-6-Phosphate Isomerase | D-glucose-6-phosphate ⇌ beta-D-Glucose 6-phosphate | cytosol | 5.1.3.15, 5.3.1.9 | drg:H9K76_04585 or amon:H9L24_19280 or stem:CLM74_21050 | -
rxn33486_c: Glucose-6-Phosphate Isomerase | beta-D-Glucose 6-phosphate ⇌ D-fructose-6-phosphate | cytosol | 5.3.1.9 | amon:H9L24_19280 | -